Pathway: Fatty acid biosynthesis - Acinetobacter baumannii AbH12O-A2
KEGG pathway abk00061
Organism: Acinetobacter baumannii AbH12O-A2 (Prokaryotes > Bacteria > other Gammaproteobacteria > Acinetobacter)
Derived from the reference map by orthology, which does not show that the pathway is active here.
Class: Metabolism > Lipid metabolism

Fatty acid biosynthesis, elongation (module M00083, complete in this genome)
1) Acetyl-[acyl-carrier protein] + Malonyl-[acyl-carrier protein] => Acetoacetyl-[acp]. Acetyl-[acyl-carrier protein] + Malonyl-[acyl-carrier protein] <=> Acetoacetyl-[acp] + CO2 + Acyl-carrier protein (R04355, EC 2.3.1.41). Catalysed by 3-oxoacyl-[acyl-carrier-protein] synthase I: LX00_04310.
2) Acetoacetyl-[acp] <=> (3R)-3-Hydroxybutanoyl-[acyl-carrier protein]. (3R)-3-Hydroxybutanoyl-[acyl-carrier protein] + NADP+ <=> Acetoacetyl-[acp] + NADPH + H+ (R04533, EC 1.1.1.100). Catalysed by 3-oxoacyl-[acyl-carrier protein] reductase: LX00_03815, LX00_07160, LX00_09970, fabG (LX00_11165).
3) (3R)-3-Hydroxybutanoyl-[acyl-carrier protein] <=> But-2-enoyl-[acyl-carrier protein]. (3R)-3-Hydroxybutanoyl-[acyl-carrier protein] <=> But-2-enoyl-[acyl-carrier protein] + H2O (R04428, EC 4.2.1.59). Catalysed by 3-hydroxyacyl-[acyl-carrier-protein] dehydratase: LX00_10825.
4) But-2-enoyl-[acyl-carrier protein] <=> Butyryl-[acp]. Butyryl-[acp] + NAD+ <=> But-2-enoyl-[acyl-carrier protein] + NADH + H+ (R04429, EC 1.3.1.9). Catalysed by enoyl-[acyl-carrier protein] reductase I: LX00_02660. Alternatively: Butyryl-[acp] + NADP+ <=> But-2-enoyl-[acyl-carrier protein] + NADPH + H+ (R04430, EC 1.3.1.10). Catalysed by enoyl-[acyl-carrier protein] reductase I: LX00_02660.
5) Butyryl-[acp] + Malonyl-[acyl-carrier protein] => 3-Oxohexanoyl-[acp]. Butyryl-[acp] + Malonyl-[acyl-carrier protein] <=> 3-Oxohexanoyl-[acp] + CO2 + Acyl-carrier protein (R04952, EC 2.3.1.41). Catalysed by 3-oxoacyl-[acyl-carrier-protein] synthase I: LX00_04310.
6) 3-Oxohexanoyl-[acp] <=> (3R)-3-Hydroxyhexanoyl-[acyl-carrier protein]. (3R)-3-Hydroxyhexanoyl-[acyl-carrier protein] + NADP+ <=> 3-Oxohexanoyl-[acp] + NADPH + H+ (R04953, EC 1.1.1.100). Catalysed by 3-oxoacyl-[acyl-carrier protein] reductase: LX00_03815, LX00_07160, LX00_09970, fabG.
7) (3R)-3-Hydroxyhexanoyl-[acyl-carrier protein] <=> trans-Hex-2-enoyl-[acp]. (3R)-3-Hydroxyhexanoyl-[acyl-carrier protein] <=> trans-Hex-2-enoyl-[acp] + H2O (R04954, EC 4.2.1.59). Catalysed by 3-hydroxyacyl-[acyl-carrier-protein] dehydratase: LX00_10825.
8) trans-Hex-2-enoyl-[acp] <=> Hexanoyl-[acp]. Hexanoyl-[acp] + NAD+ <=> trans-Hex-2-enoyl-[acp] + NADH + H+ (R04955, EC 1.3.1.9). Catalysed by enoyl-[acyl-carrier protein] reductase I: LX00_02660. Alternatively: Hexanoyl-[acp] + NADP+ <=> trans-Hex-2-enoyl-[acp] + NADPH + H+ (R04956, EC 1.3.1.10). Catalysed by enoyl-[acyl-carrier protein] reductase I: LX00_02660.
9) Hexanoyl-[acp] + Malonyl-[acyl-carrier protein] => 3-Oxooctanoyl-[acp]. Hexanoyl-[acp] + Malonyl-[acyl-carrier protein] <=> 3-Oxooctanoyl-[acp] + CO2 + Acyl-carrier protein (R04957, EC 2.3.1.41). Catalysed by 3-oxoacyl-[acyl-carrier-protein] synthase I: LX00_04310.
10) 3-Oxooctanoyl-[acp] <=> (3R)-3-Hydroxyoctanoyl-[acyl-carrier protein]. (3R)-3-Hydroxyoctanoyl-[acyl-carrier protein] + NADP+ <=> 3-Oxooctanoyl-[acp] + NADPH + H+ (R04536, EC 1.1.1.100). Catalysed by 3-oxoacyl-[acyl-carrier protein] reductase: LX00_03815, LX00_07160, LX00_09970, fabG.
11) (3R)-3-Hydroxyoctanoyl-[acyl-carrier protein] <=> trans-Oct-2-enoyl-[acp]. (3R)-3-Hydroxyoctanoyl-[acyl-carrier protein] <=> trans-Oct-2-enoyl-[acp] + H2O (R04537, EC 4.2.1.59). Catalysed by 3-hydroxyacyl-[acyl-carrier-protein] dehydratase: LX00_10825.
12) trans-Oct-2-enoyl-[acp] <=> Octanoyl-[acp]. Octanoyl-[acp] + NAD+ <=> trans-Oct-2-enoyl-[acp] + NADH + H+ (R04958, EC 1.3.1.9). Catalysed by enoyl-[acyl-carrier protein] reductase I: LX00_02660. Alternatively: Octanoyl-[acp] + NADP+ <=> trans-Oct-2-enoyl-[acp] + NADPH + H+ (R04959, EC 1.3.1.10). Catalysed by enoyl-[acyl-carrier protein] reductase I: LX00_02660.
13) Octanoyl-[acp] + Malonyl-[acyl-carrier protein] => 3-Oxodecanoyl-[acp]. Octanoyl-[acp] + Malonyl-[acyl-carrier protein] <=> 3-Oxodecanoyl-[acp] + CO2 + Acyl-carrier protein (R04960, EC 2.3.1.41). Catalysed by 3-oxoacyl-[acyl-carrier-protein] synthase I: LX00_04310.
14) 3-Oxodecanoyl-[acp] <=> (3R)-3-Hydroxydecanoyl-[acyl-carrier protein]. (3R)-3-Hydroxydecanoyl-[acyl-carrier protein] + NADP+ <=> 3-Oxodecanoyl-[acp] + NADPH (R04534, EC 1.1.1.100). Catalysed by 3-oxoacyl-[acyl-carrier protein] reductase: LX00_03815, LX00_07160, LX00_09970, fabG.
15) (3R)-3-Hydroxydecanoyl-[acyl-carrier protein] <=> trans-Dec-2-enoyl-[acp]. (3R)-3-Hydroxydecanoyl-[acyl-carrier protein] <=> trans-Dec-2-enoyl-[acp] + H2O (R04535, EC 4.2.1.59). Catalysed by 3-hydroxyacyl-[acyl-carrier-protein] dehydratase: LX00_10825.
16) trans-Dec-2-enoyl-[acp] <=> Decanoyl-[acp]. Decanoyl-[acp] + NAD+ <=> trans-Dec-2-enoyl-[acp] + NADH + H+ (R04961, EC 1.3.1.9). Catalysed by enoyl-[acyl-carrier protein] reductase I: LX00_02660. Alternatively: Decanoyl-[acp] + NADP+ <=> trans-Dec-2-enoyl-[acp] + NADPH + H+ (R04962, EC 1.3.1.10). Catalysed by enoyl-[acyl-carrier protein] reductase I: LX00_02660.
17) Decanoyl-[acp] + Malonyl-[acyl-carrier protein] => 3-Oxododecanoyl-[acp]. Decanoyl-[acp] + Malonyl-[acyl-carrier protein] <=> 3-Oxododecanoyl-[acp] + CO2 + Acyl-carrier protein (R04963, EC 2.3.1.41). Catalysed by 3-oxoacyl-[acyl-carrier-protein] synthase I: LX00_04310.
18) 3-Oxododecanoyl-[acp] <=> (3R)-3-Hydroxydodecanoyl-[acyl-carrier protein]. (3R)-3-Hydroxydodecanoyl-[acyl-carrier protein] + NADP+ <=> 3-Oxododecanoyl-[acp] + NADPH + H+ (R04964, EC 1.1.1.100). Catalysed by 3-oxoacyl-[acyl-carrier protein] reductase: LX00_03815, LX00_07160, LX00_09970, fabG.
19) (3R)-3-Hydroxydodecanoyl-[acyl-carrier protein] <=> trans-Dodec-2-enoyl-[acp]. (3R)-3-Hydroxydodecanoyl-[acyl-carrier protein] <=> trans-Dodec-2-enoyl-[acp] + H2O (R04965, EC 4.2.1.59). Catalysed by 3-hydroxyacyl-[acyl-carrier-protein] dehydratase: LX00_10825.
20) trans-Dodec-2-enoyl-[acp] <=> Dodecanoyl-[acyl-carrier protein]. Dodecanoyl-[acyl-carrier protein] + NAD+ <=> trans-Dodec-2-enoyl-[acp] + NADH + H+ (R04724, EC 1.3.1.9). Catalysed by enoyl-[acyl-carrier protein] reductase I: LX00_02660. Alternatively: Dodecanoyl-[acyl-carrier protein] + NADP+ <=> trans-Dodec-2-enoyl-[acp] + NADPH + H+ (R04725, EC 1.3.1.10). Catalysed by enoyl-[acyl-carrier protein] reductase I: LX00_02660.
21) Dodecanoyl-[acyl-carrier protein] + Malonyl-[acyl-carrier protein] => 3-Oxotetradecanoyl-[acp]. Dodecanoyl-[acyl-carrier protein] + Malonyl-[acyl-carrier protein] <=> 3-Oxotetradecanoyl-[acp] + CO2 + Acyl-carrier protein (R04726, EC 2.3.1.41). Catalysed by 3-oxoacyl-[acyl-carrier-protein] synthase I: LX00_04310.
22) 3-Oxotetradecanoyl-[acp] <=> (3R)-3-Hydroxytetradecanoyl-[acyl-carrier protein]. (3R)-3-Hydroxytetradecanoyl-[acyl-carrier protein] + NADP+ <=> 3-Oxotetradecanoyl-[acp] + NADPH + H+ (R04566, EC 1.1.1.100). Catalysed by 3-oxoacyl-[acyl-carrier protein] reductase: LX00_03815, LX00_07160, LX00_09970, fabG.
23) (3R)-3-Hydroxytetradecanoyl-[acyl-carrier protein] <=> trans-Tetradec-2-enoyl-[acp]. (3R)-3-Hydroxytetradecanoyl-[acyl-carrier protein] <=> trans-Tetradec-2-enoyl-[acp] + H2O (R04568, EC 4.2.1.59). Catalysed by 3-hydroxyacyl-[acyl-carrier-protein] dehydratase: LX00_10825.
24) trans-Tetradec-2-enoyl-[acp] <=> Tetradecanoyl-[acp]. Tetradecanoyl-[acp] + NAD+ <=> trans-Tetradec-2-enoyl-[acp] + NADH + H+ (R04966, EC 1.3.1.9). Catalysed by enoyl-[acyl-carrier protein] reductase I: LX00_02660. Alternatively: Tetradecanoyl-[acp] + NADP+ <=> trans-Tetradec-2-enoyl-[acp] + NADPH + H+ (R04967, EC 1.3.1.10). Catalysed by enoyl-[acyl-carrier protein] reductase I: LX00_02660.
25) Tetradecanoyl-[acp] + Malonyl-[acyl-carrier protein] => 3-Oxohexadecanoyl-[acp]. Tetradecanoyl-[acp] + Malonyl-[acyl-carrier protein] <=> 3-Oxohexadecanoyl-[acp] + CO2 + Acyl-carrier protein (R04968, EC 2.3.1.41). Catalysed by 3-oxoacyl-[acyl-carrier-protein] synthase I: LX00_04310.
26) 3-Oxohexadecanoyl-[acp] <=> (3R)-3-Hydroxypalmitoyl-[acyl-carrier protein]. (3R)-3-Hydroxypalmitoyl-[acyl-carrier protein] + NADP+ <=> 3-Oxohexadecanoyl-[acp] + NADPH + H+ (R04543, EC 1.1.1.100). Catalysed by 3-oxoacyl-[acyl-carrier protein] reductase: LX00_03815, LX00_07160, LX00_09970, fabG.
27) (3R)-3-Hydroxypalmitoyl-[acyl-carrier protein] <=> trans-Hexadec-2-enoyl-[acp]. (3R)-3-Hydroxypalmitoyl-[acyl-carrier protein] <=> trans-Hexadec-2-enoyl-[acp] + H2O (R04544, EC 4.2.1.59). Catalysed by 3-hydroxyacyl-[acyl-carrier-protein] dehydratase: LX00_10825.
28) trans-Hexadec-2-enoyl-[acp] <=> Hexadecanoyl-[acp]. Hexadecanoyl-[acp] + NAD+ <=> trans-Hexadec-2-enoyl-[acp] + NADH + H+ (R04969, EC 1.3.1.9). Catalysed by enoyl-[acyl-carrier protein] reductase I: LX00_02660. Alternatively: Hexadecanoyl-[acp] + NADP+ <=> trans-Hexadec-2-enoyl-[acp] + NADPH + H+ (R04970, EC 1.3.1.10). Catalysed by enoyl-[acyl-carrier protein] reductase I: LX00_02660.

Fatty acid biosynthesis, initiation (module M00082, partly present)
1) Acetyl-CoA <=> Malonyl-CoA. ATP + Acetyl-CoA + HCO3- <=> ADP + Orthophosphate + Malonyl-CoA (R00742, EC 6.4.1.2). Catalysed by acetyl-CoA carboxylase, biotin carboxylase subunit: LX00_11060; acetyl-CoA carboxylase carboxyl transferase subunit alpha: LX00_03000; acetyl-CoA carboxylase carboxyl transferase subunit beta: LX00_15655; acetyl-CoA carboxylase biotin carboxyl carrier protein: LX00_11055; acetyl-CoA/propionyl-CoA/long-chain acyl-CoA carboxylase, biotin carboxylase, biotin carboxyl carrier protein: LX00_06305.
2) Malonyl-CoA => Malonyl-[acyl-carrier protein]. Malonyl-CoA + Acyl-carrier protein <=> CoA + Malonyl-[acyl-carrier protein] (R01626, EC 2.3.1.39). Catalysed by [acyl-carrier-protein] S-malonyltransferase: LX00_03810.
3) From the substrate of step 1: Acetyl-CoA => Acetyl-[acyl-carrier protein]. Reaction R01624. No gene is listed for this step.
4) Acetyl-[acyl-carrier protein] + Malonyl-[acyl-carrier protein] => Acetoacetyl-[acp]. Reaction R04355 (LX00_04310), as in step 1 of module M00083.

Further reactions
* Hexadecanoic acid => Palmitoyl-CoA. ATP + Hexadecanoic acid + CoA <=> AMP + Palmitoyl-CoA + Diphosphate (R01280, EC 6.2.1.3). Catalysed by long-chain-fatty-acid---CoA ligase: LX00_01140.
* Acyl-[acyl-carrier protein] + Malonyl-[acyl-carrier protein] => 3-Oxoacyl-[acyl-carrier protein]. Acyl-[acyl-carrier protein] + Malonyl-[acyl-carrier protein] <=> 3-Oxoacyl-[acyl-carrier protein] + CO2 + Acyl-carrier protein (R02768, EC 2.3.1.41). Catalysed by 3-oxoacyl-[acyl-carrier-protein] synthase I: LX00_04310.
* 3-Oxoacyl-[acyl-carrier protein] <=> (3R)-3-Hydroxyacyl-[acyl-carrier protein]. (3R)-3-Hydroxyacyl-[acyl-carrier protein] + NADP+ <=> 3-Oxoacyl-[acyl-carrier protein] + NADPH + H+ (R02767, EC 1.1.1.100). Catalysed by 3-oxoacyl-[acyl-carrier protein] reductase: LX00_03815, LX00_07160, LX00_09970, fabG.
* (3R)-3-Hydroxyacyl-[acyl-carrier protein] <=> trans-2,3-Dehydroacyl-[acyl-carrier protein]. (3R)-3-Hydroxyacyl-[acyl-carrier protein] <=> trans-2,3-Dehydroacyl-[acyl-carrier protein] + H2O (R10208, EC 4.2.1.59). Catalysed by 3-hydroxyacyl-[acyl-carrier-protein] dehydratase: LX00_10825.
* trans-2,3-Dehydroacyl-[acyl-carrier protein] <=> Acyl-[acyl-carrier protein]. Acyl-[acyl-carrier protein] + NAD+ <=> trans-2,3-Dehydroacyl-[acyl-carrier protein] + NADH + H+ (R01403, EC 1.3.1.9). Catalysed by enoyl-[acyl-carrier protein] reductase I: LX00_02660.
* trans-2,3-Dehydroacyl-[acyl-carrier protein] <=> Acyl-[acyl-carrier protein]. Acyl-[acyl-carrier protein] + NADP+ <=> trans-2,3-Dehydroacyl-[acyl-carrier protein] + NADPH + H+ (R01404, EC 1.3.1.10). Catalysed by enoyl-[acyl-carrier protein] reductase I: LX00_02660.
* Hexadecanoyl-[acp] + Malonyl-[acyl-carrier protein] => 3-Oxostearoyl-[acp]. Hexadecanoyl-[acp] + Malonyl-[acyl-carrier protein] <=> 3-Oxostearoyl-[acp] + Acyl-carrier protein + CO2 (R07762, EC 2.3.1.41). Catalysed by 3-oxoacyl-[acyl-carrier-protein] synthase I: LX00_04310.
* 3-Oxostearoyl-[acp] <=> (3R)-3-Hydroxyoctadecanoyl-[acyl-carrier protein]. 3-Oxostearoyl-[acp] + NADPH + H+ <=> (3R)-3-Hydroxyoctadecanoyl-[acyl-carrier protein] + NADP+ (R07763, EC 1.1.1.100). Catalysed by 3-oxoacyl-[acyl-carrier protein] reductase: LX00_03815, LX00_07160, LX00_09970, fabG.
* (3R)-3-Hydroxyoctadecanoyl-[acyl-carrier protein] <=> (2E)-Octadecenoyl-[acp]. (3R)-3-Hydroxyoctadecanoyl-[acyl-carrier protein] <=> (2E)-Octadecenoyl-[acp] + H2O (R07764, EC 2.3.1.-, 4.2.1.-). Catalysed by 3-hydroxyacyl-[acyl-carrier-protein] dehydratase: LX00_10825.
* (2E)-Octadecenoyl-[acp] <=> Octadecanoyl-[acyl-carrier protein]. (2E)-Octadecenoyl-[acp] + NADH + H+ <=> Octadecanoyl-[acyl-carrier protein] + NAD+ (R07765, EC 1.3.1.9). Catalysed by enoyl-[acyl-carrier protein] reductase I: LX00_02660.
* Long-chain fatty acid => Long-chain acyl-CoA. ATP + Long-chain fatty acid + CoA <=> AMP + Diphosphate + Long-chain acyl-CoA (R00390, EC 6.2.1.3). Catalysed by long-chain-fatty-acid---CoA ligase: LX00_01140.

Other genes on the map
* LX00_03820: acyl carrier protein [K02078]

Modules complete in this genome
* beta-Oxidation, acyl-CoA synthesis (M00086)
* Fatty acid biosynthesis, elongation (M00083)
